seed:Gamma-aminobutyrate (GABA) shunt/Succinate semialdehyde to Succinate in Pseudomonas putida KT2440
Subsystem of Pseudomonas putida KT2440 merged with RP_model_1_4 (brsynth/rptools), a genome-scale metabolic model of Pseudomonas putida KT2440. It holds 5 reactions and 6 genes.

1. R1D91677F, EC 1.4.1.13, 1.4.7.1, 3.5.1.2, 3.5.1.38, 4.3.3.6, 6.3.4.2, 6.3.5.2, 6.3.5.4, 6.3.5.5
   H2O + L-glutamine => NH4(+) + L-glutamate  (cytoplasm)
   Genes: ASPQ_PSEPK

2. R835EDBFE, EC 2.6.1.19
   succinate semialdehyde + L-glutamate <=> 4-aminobutanoate + 2-oxoglutarate  (cytoplasm)
   Genes: DAVT_PSEPK or Q88FI7_PSEPK

3. RAC97DA3F, EC 4.1.1.15
   H(+) + L-glutamate => CO2 + 4-aminobutanoate  (cytoplasm)
   Genes: SPEA_PSEPK

4. R266F0806, EC 3.1.3.74
   pyridoxal 5'-phosphate + H2O => pyridoxal + phosphate  (cytoplasm)
   Genes: PDXY_PSEPK

5. R6EF38510, EC 1.2.1.16, 1.2.1.79
   succinate semialdehyde + H2O + NADP(+) <=> 2 H(+) + succinate + NADPH  (cytoplasm)
   Genes: DAVD_PSEPK

Genes: ASPQ_PSEPK, PDXY_PSEPK, DAVD_PSEPK, DAVT_PSEPK, Q88FI7_PSEPK, SPEA_PSEPK